Skeletal Muscle ['T3(81385)'] (ACabbia/tissueModels-distance): Tyrosine metabolism
Organism: an organism or community that the file does not name
22 reactions and 27 genes.
The model file names no subsystems; reactions are grouped by the subsystem or pathway that their identifiers have in BiGG, VMH, KEGG or MetaCyc, so a group may be only a fragment of its pathway.

1. 4-Hydroxyphenylpyruvate:oxygen oxidoreductase, EC 1.13.11.27
   3-(4-hydroxyphenyl)pyruvate + dioxygen => carbon dioxide + homogentisate  (cytoplasm)
   Genes: HGNC:5147

2. Homogentisate:oxygen 1,2-oxidoreductase (decyclizing), EC 1.13.11.5
   homogentisate + dioxygen => 4-maleylacetoacetate + proton  (cytoplasm)
   Genes: HGNC:4892

3. maleylacetoacetate isomerase, EC 5.2.1.2
   4-maleylacetoacetate => 4-fumarylacetoacetate(2-)  (cytoplasm)
   Genes: HGNC:4643 or HGNC:4643 or HGNC:4643

4. fumarylacetoacetase, EC 3.7.1.2
   4-fumarylacetoacetate(2-) + water => acetoacetate + fumarate(2-) + proton  (cytoplasm)
   Genes: HGNC:3579

5. 4-[(1R)-2-Amino-1-hydroxyethyl]-1,2-benzenediol:oxygen oxidoreductase(deaminating)(flavin-containing), EC 1.4.3.4
   water + noradrenaline + dioxygen => 3,4-dihydroxymandelaldehyde + hydrogen peroxide + ammonium  (cytoplasm)
   Genes: HGNC:6833 or HGNC:6834

6. 3,4-Dihydroxyphenylethyleneglycol:NAD+ oxidoreductase, EC 1.1.1.1
   3,4-dihydroxymandelaldehyde + proton + NADH(2-) <=> 3,4-dihydroxyphenylethyleneglycol + NAD(1-)  (cytoplasm)
   Genes: HGNC:16354 or (HGNC:249 and HGNC:250) or (HGNC:249 and HGNC:251) or (HGNC:250 and HGNC:251) or HGNC:252 or HGNC:253 or HGNC:255 or HGNC:256

7. 3-Methoxy-4-hydroxyphenylglycolaldehyde:NAD+ oxidoreductase, EC 1.2.1.5
   3-Methoxy-4-hydroxyphenylglycolaldehyde + water + NAD(1-) => vanillylmandelate + 2 proton + NADH(2-)  (cytoplasm)
   Genes: HGNC:405 or HGNC:409 or HGNC:410 or HGNC:411

8. formaldehyde dehydrogenase, EC 1.1.1.284, 1.2.1.1
   formaldehyde + glutathionate(1-) + NAD(1-) <=> S-formylglutathionate(1-) + proton + NADH(2-)  (cytoplasm)
   Genes: HGNC:253

9. S-Formylglutathione hydralase
   S-formylglutathionate(1-) + water => formate + glutathionate(1-) + proton  (cytoplasm)
   Genes: HGNC:3465

10. noradrenaline N-methyltransferase, EC 2.1.1.28
   S-adenosyl-L-methionine + noradrenaline => adrenaline + S-adenosyl-L-homocysteine + proton  (cytoplasm)
   Genes: HGNC:9160

11. 4-[(1R)-1-Hydroxy-2-(methylamino)ethyl]-1,2-benzenediol:oxygen oxidoreductase(deaminating)(flavin-containing), EC 1.4.3.4
   adrenaline + water + dioxygen => 3,4-dihydroxymandelaldehyde + hydrogen peroxide + methylammonium  (cytoplasm)
   Genes: HGNC:6833 or HGNC:6834

12. Methylamine oxidase, EC 1.4.3.21, 1.4.3.6
   water + methylammonium + dioxygen => formaldehyde + hydrogen peroxide + ammonium  (cytoplasm)
   Genes: HGNC:549 or HGNC:550 or HGNC:80

13. L-Tyrosine carboxy-lyase, EC 4.1.1.25, 4.1.1.28
   proton + L-tyrosine => carbon dioxide + tyraminium  (cytoplasm)
   Genes: HGNC:2719

14. Tyramine:oxygen oxidoreductase(deaminating)(flavin-containing) (cytosol), EC 1.4.3.21, 1.4.3.22, 1.4.3.4
   water + dioxygen + tyraminium => (4-hydroxyphenyl)acetaldehyde + hydrogen peroxide + ammonium  (cytoplasm)
   Genes: HGNC:6833 or HGNC:6834

15. 4-Hydroxyphenylacetaldehyde:NADP+ oxidoreductase
   (4-hydroxyphenyl)acetaldehyde + water + NADP(3-) => 4-hydroxyphenylacetate + 2 proton + NADPH(4-)  (cytoplasm)
   Genes: HGNC:405 or HGNC:409 or HGNC:410 or HGNC:411

16. Hydrogen peroxide synthesis (NADPH dependent), EC 1.6.3.1
   proton + NADPH(4-) + dioxygen => hydrogen peroxide + NADP(3-)  (cytoplasm)
   Genes: HGNC:13273 or HGNC:3062

17. RE1916
   L-dopaquinone + glutathionate(1-) <=> 5-S-glutathionyl-L-DOPA  (peroxisome)
   Genes: HGNC:16906

18. RE2296
   dopamine o-quinone + glutathionate(1-) <=> 5-S-glutathionyl-dopamine  (peroxisome)
   Genes: HGNC:16906

19. RE2522
   adrenochrome + glutathionate(1-) <=> 5-S-glutathionyl-adrenochrome hydroquinone  (peroxisome)
   Genes: HGNC:16906

20. RE2523
   noradrenochrome + glutathionate(1-) <=> 5-S-glutathionyl-noradrenochrome hydroquinone  (peroxisome)
   Genes: HGNC:16906

21. RE2524
   L-dopachromate + glutathionate(1-) <=> 5-S-glutathionyl-dopachrome hydroquinone  (peroxisome)
   Genes: HGNC:16906

22. RE2525
   5,6-dihydroxyindole + glutathionate(1-) <=> 5-S-glutathionyl-aminochrome reduced  (peroxisome)
   Genes: HGNC:16906

Genes: HGNC:16354, HGNC:249, HGNC:250, HGNC:251, HGNC:252, HGNC:253, HGNC:255, HGNC:256, HGNC:5147, HGNC:405, HGNC:409, HGNC:410, HGNC:411, HGNC:6833, HGNC:6834, HGNC:3579, HGNC:13273, HGNC:3062, HGNC:4892, HGNC:4643, HGNC:549, HGNC:550, HGNC:80, HGNC:9160, HGNC:3465, HGNC:2719, HGNC:16906